AGORA2 Escherichia coli 96 154: Tyrosine metabolism
Organism: Escherichia coli 96 154
19 reactions and 32 genes.

- 3,4-Dihydroxymandelaldehyde + proton + Nicotinamide adenine dinucleotide - reduced <-> 3,4-Dihydroxyphenylethyleneglycol + Nicotinamide adenine dinucleotide in the cytosol. 3, 4-Dihydroxyphenylethyleneglycol:NAD+ Oxidoreductase (EC 1.1.1.1), encoded by EC96154_RS11875 or WP_000855625.1 or EC96154_RS10410 or EC96154_RS08110 or EC96154_RS01090 or EC96154_RS21895 or WP_001389176.1 or EC96154_RS06020. Rhea 31150; KEGG R04880; MetaNetX MNXR94833.
- 3-Hydroxyphenylacetate + proton + Nicotinamide adenine dinucleotide - reduced + O2 -> (3,4-dihydroxyphenyl)acetate + Water + Nicotinamide adenine dinucleotide in the cytosol. 3-Hydroxyphenylacetate,NADH:oxygen oxidoreductase (3-hydroxylating) (EC 1.14.13.3), encoded by EC96154_RS07850. MetaNetX MNXR15304.
- (3,4-dihydroxyphenyl)acetate + O2 -> 5-Carboxymethyl-2-hydroxymuconate semialdehyde + proton in the cytosol. 3,4-dihydroxyphenylacetate 2,3-dioxygenase (EC 1.13.11.15), encoded by (WP_000516990.1 or EC96154_RS07820) or (EC96154_RS07820 or WP_000516990.1). MetaNetX MNXR56777.
- 5-Carboxymethyl-2-hydroxymuconate semialdehyde + Water + Nicotinamide adenine dinucleotide -> 5-Carboxymethyl-2-hydroxymuconate + 2 proton + Nicotinamide adenine dinucleotide - reduced in the cytosol. 4 carboxy 2 hydroxymuconate 6 semialdehyde dehydrogenase (EC 1.1.1.312), encoded by EC96154_RS07815 or WP_000757512.1. MetaNetX MNXR56603.
- 5-Carboxymethyl-2-hydroxymuconate <-> 5-Carboxy-2-oxohept-3-enedioate in the cytosol. 5 carboxymethyl 2 hydroxymuconate delta isomerase (EC 5.3.3.10), encoded by EC96154_RS07825. MetaNetX MNXR81415.
- 5-Carboxy-2-oxohept-3-enedioate + proton -> 2-Hydroxyhepta-2-4-dienedioate + Carbon dioxide in the cytosol. 5 carboxy 2 oxohept 3 enedioate decarboxylation (EC 4.1.1.68), encoded by EC96154_RS07810. MetaNetX MNXR85217.
- 2-Hydroxyhepta-2-4-dienedioate <-> 2-Oxohept-3-ene-1,7-dioate in the cytosol. 2-hydroxyhepta-2,4-diene-1,7-dioate isomerase (EC 4.1.1.68), encoded by WP_000679075.1 or EC96154_RS07810. MetaNetX MNXR85184.
- 2-Oxohept-3-ene-1,7-dioate + Water -> 2,4-Dihydroxyhept-2-enedioate in the cytosol. 2-oxo-hept-3-ene-1,7-dioate hydratase (EC 4.2.1.-), encoded by WP_000459750.1 or EC96154_RS07830. MetaNetX MNXR83522.
- 2,4-Dihydroxyhept-2-enedioate -> Pyruvate + Succinic semialdehyde in the cytosol. 2,4-dihydroxyhept-2-ene-1,7-dioic acid aldolase (EC 4.1.2.52), encoded by EC96154_RS07835. MetaNetX MNXR59271.
- L-Arogenate + Nicotinamide adenine dinucleotide <-> Carbon dioxide + Nicotinamide adenine dinucleotide - reduced + L-tyrosine in the cytosol. Arogenate dehydrogenase (NAD+) (EC 1.3.1.43), encoded by 869683.4.1284_10_23.peg. MetaNetX MNXR7251.
- S-Adenosyl-L-methionine + Nicotinamide adenine dinucleotide phosphate - reduced + L-tyrosine <-> 5-Deoxyadenosine + proton + Iminoglycine + L-methionine + Nicotinamide adenine dinucleotide phosphate + p-Cresol in the cytosol. 2-iminoacetate synthase, encoded by 869683.4.2696.peg.
- 2-Oxoglutarate + L-tyrosine <-> 3-(4-hydroxyphenyl)pyruvate + L-glutamate in the cytosol. Tyrosine Transaminase (EC 2.6.1.1, 2.6.1.5, 2.6.1.57, 2.6.1.9), encoded by 869683.4.158_21.peg or 869683.4.2837_16.peg or 869683.4.3112_21.peg or 869683.4.4176_21.peg or 869683.4.715_20.peg. KEGG R00734; MetaNetX MNXR105000.
- 3-(4-hydroxyphenyl)pyruvate + O2 -> Carbon dioxide + homogentisate in the cytosol. 4-Hydroxyphenylpyruvate:Oxygen Oxidoreductase (EC 1.13.11.27), encoded by EC96154_RS08410 or EC96154_RS08410. Rhea 16192; KEGG R02521; MetaNetX MNXR94843.
- 2 3-(4-hydroxyphenyl)pyruvate + O2 -> 2 4-hydroxyphenylacetate + 2 Carbon dioxide in the cytosol. 4-Hydroxyphenylpyruvate:oxygen oxidoreductase (decarboxylating), encoded by WP_000815350.1.
- 4-hydroxyphenylacetate + proton + Nicotinamide adenine dinucleotide - reduced + O2 -> (3,4-dihydroxyphenyl)acetate + Water + Nicotinamide adenine dinucleotide in the cytosol. 4-hydroxyphenylacetate,nadh[c]:oxygen oxidoreductase (3-hydroxylating) (EC 1.14.13.3), encoded by EC96154_RS07850. MetaNetX MNXR72011.
- Maleylpyruvate <-> 3-Fumarylpyruvate in the cytosol. 3-Maleylpyruvate cis-trans-isomerase, encoded by WP_000861334.1 or WP_000969384.1.
- Nicotinamide adenine dinucleotide + Prephenate -> 3-(4-hydroxyphenyl)pyruvate + Carbon dioxide + Nicotinamide adenine dinucleotide - reduced in the cytosol. prephenate dehydrogenase (EC 1.3.1.12), encoded by 869683.4.1284_10_23.peg. MetaNetX MNXR4402.
- Nicotinamide adenine dinucleotide phosphate + Prephenate -> 3-(4-hydroxyphenyl)pyruvate + Carbon dioxide + Nicotinamide adenine dinucleotide phosphate - reduced in the cytosol. PrephenateNADP+ oxidoreductase(decarboxylating) (EC 1.3.1.13), encoded by EC96154_RS16690. MetaNetX MNXR4403.
- Water + O2 + Tyramine -> (4-hydroxyphenyl)acetaldehyde + Hydrogen peroxide + Ammonium in the cytosol. Tyramine:Oxygen Oxidoreductase (Deaminating) (Flavin-Containing) (Cytosol) (EC 1.4.3.21, 1.4.3.4, 1.4.9.2, 1.4.99.4), encoded by EC96154_RS22290. KEGG R02382; MetaNetX MNXR104996.